# Alanine, aspartate and glutamate metabolism - Labrenzia sp. PHM005
KEGG pathway labp00250
Organism: Labrenzia sp. PHM005 (Prokaryotes > Bacteria > Alphaproteobacteria > Labrenzia)
Genes are placed on KEGG's reference pathway by orthology. The organism may not use every step.
Class: Metabolism > Amino acid metabolism

GABA (gamma-Aminobutyrate) shunt (module M00027, complete in this genome)
1. L-Glutamate => 4-Aminobutanoate. L-Glutamate <=> 4-Aminobutanoate + CO2 (R00261, EC 4.1.1.15). Catalysed by glutamate decarboxylase: FJ695_01825.
2. 4-Aminobutanoate <=> Succinate semialdehyde. 4-Aminobutanoate + Pyruvate <=> Succinate semialdehyde + L-Alanine (R10178, EC 2.6.1.96). Catalysed by 4-aminobutyrate---pyruvate transaminase: FJ695_27495.
3. Succinate semialdehyde => Succinate. Succinate semialdehyde + NAD+ + H2O <=> Succinate + NADH + H+ (R00713, EC 1.2.1.16). Catalysed by succinate-semialdehyde dehydrogenase / glutarate-semialdehyde dehydrogenase: FJ695_19525, FJ695_09965. Alternatively: Succinate semialdehyde + NADP+ + H2O <=> Succinate + NADPH + H+ (R00714, EC 1.2.1.16, 1.2.1.79). Catalysed by succinate-semialdehyde dehydrogenase / glutarate-semialdehyde dehydrogenase: FJ695_19525, FJ695_09965.

Further reactions
* L-Glutamate <=> Ammonia + 2-Oxoglutarate. L-Glutamate + NAD+ + H2O <=> 2-Oxoglutarate + Ammonia + NADH + H+ (R00243, EC 1.4.1.2). Catalysed by glutamate dehydrogenase: FJ695_05275.
* L-Glutamate <=> Ammonia + 2-Oxoglutarate. L-Glutamate + NADP+ + H2O <=> 2-Oxoglutarate + Ammonia + NADPH + H+ (R00248, EC 1.4.1.13). Catalysed by glutamate synthase (NADPH) large chain: gltB (FJ695_07275); glutamate synthase (NADPH) small chain: FJ695_07270.
* L-Glutamine + 2-Oxoglutarate => L-Glutamate. 2 L-Glutamate + NADP+ <=> L-Glutamine + 2-Oxoglutarate + NADPH + H+ (R00114, EC 1.4.1.13). Catalysed by glutamate synthase (NADPH) large chain: gltB; glutamate synthase (NADPH) small chain: FJ695_07270.
* L-Glutamate => L-Glutamine. ATP + L-Glutamate + Ammonia <=> ADP + Orthophosphate + L-Glutamine (R00253, EC 6.3.1.2). Catalysed by glutamine synthetase: FJ695_08560, glnA (FJ695_15905), FJ695_27200, FJ695_27210.
* L-Glutamine => Ammonia + L-Glutamate. L-Glutamine + H2O <=> L-Glutamate + Ammonia (R00256, EC 3.5.1.2, 6.3.5.5). Catalysed by glutaminase: FJ695_01910; carbamoyl-phosphate synthase large subunit: carB (FJ695_12040); carbamoyl-phosphate synthase small subunit: carA (FJ695_12065); phosphoribosylformylglycinamidine synthase subunit PurQ / glutaminase: purQ (FJ695_14185).
* L-Glutamine => Carbamoyl phosphate. 2 ATP + L-Glutamine + HCO3- + H2O <=> 2 ADP + Orthophosphate + L-Glutamate + Carbamoyl phosphate (R00575, EC 6.3.5.5). Catalysed by carbamoyl-phosphate synthase large subunit: carB; carbamoyl-phosphate synthase small subunit: carA.
* L-Glutamine => D-Glucosamine 6-phosphate. L-Glutamine + D-Fructose 6-phosphate <=> L-Glutamate + D-Glucosamine 6-phosphate (R00768, EC 2.6.1.16). Catalysed by glutamine---fructose-6-phosphate transaminase (isomerizing): FJ695_09835, FJ695_10465, glmS (FJ695_19045).
* L-Glutamine => 5-Phosphoribosylamine. 5-Phosphoribosylamine + Diphosphate + L-Glutamate <=> L-Glutamine + 5-Phospho-alpha-D-ribose 1-diphosphate + H2O (R01072, EC 2.4.2.14). Catalysed by amidophosphoribosyltransferase: FJ695_20535.
* (S)-1-Pyrroline-5-carboxylate <=> L-Glutamate. (S)-1-Pyrroline-5-carboxylate + NAD+ + 2 H2O <=> L-Glutamate + NADH + H+ (R00707, EC 1.2.1.88). Catalysed by RHH-type transcriptional regulator, proline utilization regulon repressor / proline dehydrogenase / delta 1-pyrroline-5-carboxylate dehydrogenase: putA (FJ695_00790).
* (S)-1-Pyrroline-5-carboxylate <=> L-Glutamate. (S)-1-Pyrroline-5-carboxylate + NADP+ + 2 H2O <=> L-Glutamate + NADPH + H+ (R00708, EC 1.2.1.88). Catalysed by RHH-type transcriptional regulator, proline utilization regulon repressor / proline dehydrogenase / delta 1-pyrroline-5-carboxylate dehydrogenase: putA.
* Pyruvate => L-Alanine. L-Alanine + NAD+ + H2O <=> Pyruvate + Ammonia + NADH + H+ (R00396, EC 1.4.1.1). Catalysed by alanine dehydrogenase: ald (FJ695_13105).
* L-Alanine => Pyruvate. L-Alanine + Glyoxylate <=> Pyruvate + Glycine (R00369, EC 2.6.1.44). Catalysed by alanine-glyoxylate transaminase / serine-glyoxylate transaminase / serine-pyruvate transaminase: FJ695_02630, FJ695_09270.
* L-Aspartate <=> Oxaloacetate. L-Aspartate + 2-Oxoglutarate <=> Oxaloacetate + L-Glutamate (R00355, EC 2.6.1.1). Catalysed by aspartate aminotransferase: FJ695_11960.
* L-Aspartate => Oxaloacetate. L-Aspartate + H2O + Oxygen <=> Oxaloacetate + Ammonia + Hydrogen peroxide (R00357, EC 1.4.3.16). Catalysed by L-aspartate oxidase: FJ695_25975.
* L-Asparagine => L-Aspartate. L-Asparagine + H2O <=> L-Aspartate + Ammonia (R00485, EC 3.5.1.1). Catalysed by L-asparaginase: FJ695_12730.
* L-Aspartate => Fumarate. L-Aspartate <=> Fumarate + Ammonia (R00490, EC 4.3.1.1). Catalysed by aspartate ammonia-lyase: FJ695_12735.
* L-Aspartate <=> D-Aspartate (R00491, EC 5.1.1.13). Catalysed by aspartate racemase: FJ695_13755.
* L-Aspartate => N6-(1,2-Dicarboxyethyl)-AMP. GTP + IMP + L-Aspartate <=> GDP + Orthophosphate + N6-(1,2-Dicarboxyethyl)-AMP (R01135, EC 6.3.4.4). Catalysed by adenylosuccinate synthase: FJ695_07720.
* N6-(1,2-Dicarboxyethyl)-AMP => Fumarate. N6-(1,2-Dicarboxyethyl)-AMP <=> Fumarate + AMP (R01083, EC 4.3.2.2). Catalysed by adenylosuccinate lyase: FJ695_24125.
* L-Aspartate => N-Carbamoyl-L-aspartate. Carbamoyl phosphate + L-Aspartate <=> Orthophosphate + N-Carbamoyl-L-aspartate (R01397, EC 2.1.3.2). Catalysed by aspartate carbamoyltransferase catalytic subunit: FJ695_20150.
* L-Aspartate => N-(L-Arginino)succinate. ATP + L-Citrulline + L-Aspartate <=> AMP + Diphosphate + N-(L-Arginino)succinate (R01954, EC 6.3.4.5). Catalysed by argininosuccinate synthase: FJ695_06340.
* N-(L-Arginino)succinate => Fumarate. N-(L-Arginino)succinate <=> Fumarate + L-Arginine (R01086, EC 4.3.2.1). Catalysed by argininosuccinate lyase: argH (FJ695_05125).

Compounds on the reference map, across all species
Ammonia; Pyruvate; L-Glutamate; 2-Oxoglutarate; Oxaloacetate; L-Alanine; Succinate; L-Aspartate; L-Glutamine; Fumarate; L-Asparagine; Citrate; Carbamoyl phosphate; Succinate semialdehyde; 4-Aminobutanoate; D-Glucosamine 6-phosphate; D-Aspartate; N-Carbamoyl-L-aspartate; 2-Oxoglutaramate; N-Acetyl-L-aspartate; 2-Oxosuccinamate; 5-Phosphoribosylamine; N-(L-Arginino)succinate; N6-(1,2-Dicarboxyethyl)-AMP; (S)-1-Pyrroline-5-carboxylate; N-Acetylaspartylglutamate; beta-Citryl-L-glutamate; N-Acetylaspartylglutamylglutamate

Modules complete in this genome
* GABA (gamma-Aminobutyrate) shunt (M00027)

Related pathways
* Glycolysis / Gluconeogenesis; Citrate cycle (TCA cycle); Arginine biosynthesis; Purine metabolism; Pyrimidine metabolism; Glycine, serine and threonine metabolism; Monobactam biosynthesis; Lysine biosynthesis; Arginine and proline metabolism; Histidine metabolism; beta-Alanine metabolism; Cyanoamino acid metabolism; D-Amino acid metabolism; Glutathione metabolism; Amino sugar and nucleotide sugar metabolism; Pyruvate metabolism; Glyoxylate and dicarboxylate metabolism; Butanoate metabolism; C5-Branched dibasic acid metabolism; Nicotinate and nicotinamide metabolism; Pantothenate and CoA biosynthesis; Porphyrin metabolism; Nitrogen metabolism
